# Cardiolipin Biosynthesis CL(a-13:0/i-18:0/a-25:0/a-25:0) (SMP0047286, PW048192)

Organism: Homo sapiens
Category: Disease

## Summary
Cardiolipin (CL) is an important component of the inner mitochondrial membrane where it constitutes about 20% of the total lipid composition. It is essential for the optimal function of numerous enzymes that are involved in mitochondrial energy metabolism. (Wikipedia) Cardiolipin biosynthesis occurs mainly in the mitochondria, but there also exists an alternative synthesis route for CDP-diacylglycerol that takes place in the endoplasmic reticulum. This second route may supplement this pathway. All membrane-localized enzymes are coloured dark green in the image. First, dihydroxyacetone phosphate (or glycerone phosphate) from glycolysis is used by the cytosolic enzyme glycerol-3-phosphate dehydrogenase [NAD(+)] to synthesize sn-glycerol 3-phosphate. Second, the mitochondrial outer membrane enzyme glycerol-3-phosphate acyltransferase esterifies an acyl-group to the sn-1 position of sn-glycerol 3-phosphate to form 1-acyl-sn-glycerol 3-phosphate (lysophosphatidic acid or LPA). Third, the enzyme 1-acyl-sn-glycerol-3-phosphate acyltransferase converts LPA into phosphatidic acid (PA or 1,2-diacyl-sn-glycerol 3-phosphate) by esterifying an acyl-group to the sn-2 position of the glycerol backbone. PA is then transferred to the inner mitochondrial membrane to continue cardiolipin synthesis. Fourth, magnesium-dependent phosphatidate cytidylyltransferase catalyzes the conversion of PA into CDP-diacylglycerol. Fifth, CDP-diacylglycerol--glycerol-3-phosphate 3-phosphatidyltransferase synthesizes phosphatidylglycerophosphate (PGP). Sixth, phosphatidylglycerophosphatase and protein-tyrosine phosphatase dephosphorylates PGP to form phosphatidylglycerol (PG). Last, cardiolipin synthase catalyzes the synthesis of cardiolipin by transferring a phosphatidyl group from a second CDP-diacylglycerol to PG. It requires a divalent metal cation cofactor. Newly synthesized cardiolipins undergo remodeling, a process carried out by the enzyme tafazzin. A mutated tafazzin gene disrupts this post-synthetic remodeling and causes Barth syndrome (BTHS), an X-linked human disease (PMID: 16973164). BTHS patients seem to lack acyl specificity and consequently, many potential cardiolipin species can exist (PMID: 16226238).

## Reactions and transport
1. NADH + Dihydroxyacetone phosphate + Hydrogen Ion => NAD + Glycerol 3-phosphate; catalysed by Glycerol-3-phosphate dehydrogenase [NAD(+)], cytoplasmic (GPD1)
2. Anteisotridecanoyl-CoA + Glycerol 3-phosphate => Coenzyme A + LPA(a-13:0/0:0); catalysed by Glycerol-3-phosphate acyltransferase 1, mitochondrial (GPAM)
3. Isooctadecanoyl-CoA + LPA(a-13:0/0:0) => Coenzyme A + PA(a-13:0/i-18:0); catalysed by 1-acyl-sn-glycerol-3-phosphate acyltransferase epsilon (AGPAT5)
4. Cytidine triphosphate + PA(a-13:0/i-18:0) => CDP-DG(a-13:0/i-18:0) + Pyrophosphate; catalysed by Phosphatidate cytidylyltransferase 2 (CDS2); EC 2.7.7.41
5. CDP-DG(a-13:0/i-18:0) + Glycerol 3-phosphate => Cytidine monophosphate + PGP(a-13:0/i-18:0); catalysed by CDP-diacylglycerol--glycerol-3-phosphate 3-phosphatidyltransferase, mitochondrial (PGS1); EC 2.7.8.5
6. Water + PGP(a-13:0/i-18:0) => PG(a-13:0/i-18:0) + Phosphate; catalysed by Phosphatidylglycerophosphatase and protein-tyrosine phosphatase 1 (PTPMT1)
7. PG(a-13:0/i-18:0) + CDP-DG(a-25:0/a-25:0) => Cytidine monophosphate + CL(a-13:0/i-18:0/a-25:0/a-25:0); catalysed by Cardiolipin synthase (CRLS1)

## Linked pathways
Glycolysis via Dihydroxyacetone phosphate

## Proteins
Phosphatidate cytidylyltransferase 2 (CDS2, O95674); Cardiolipin synthase (CRLS1, Q9UJA2); CDP-diacylglycerol--glycerol-3-phosphate 3-phosphatidyltransferase, mitochondrial (PGS1, Q32NB8); Glycerol-3-phosphate acyltransferase 1, mitochondrial (GPAM, Q9HCL2); Glycerol-3-phosphate dehydrogenase [NAD(+)], cytoplasmic (GPD1, P21695); Phosphatidylglycerophosphatase and protein-tyrosine phosphatase 1 (PTPMT1, Q8WUK0); 1-acyl-sn-glycerol-3-phosphate acyltransferase epsilon (AGPAT5, Q9NUQ2)

## Metabolites
Anteisotridecanoyl-CoA; CDP-DG(a-13:0/i-18:0); CDP-DG(a-25:0/a-25:0); CL(a-13:0/i-18:0/a-25:0/a-25:0); Coenzyme A; Cytidine monophosphate; Cytidine triphosphate; Dihydroxyacetone phosphate; Glycerol 3-phosphate; Hydrogen Ion; Isooctadecanoyl-CoA; LPA(a-13:0/0:0); NAD; NADH; PA(a-13:0/i-18:0); PG(a-13:0/i-18:0); PGP(a-13:0/i-18:0); Phosphate; Pyrophosphate; Water

## References
PMID 16678169, PMID 21173190, PMID 22409430, PMID 18238778, PMID 16460752, PMID 24549054, PMID 7772607, PMID 14702039, PMID 17974005